One subsystem of Path2Models BMID000000141779, a genome-scale metabolic model of Streptococcus pyogenes serotype M28 (strain MGAS6180): 16 reactions and 20 genes.
The model assigns no subsystems; reactions are grouped by the KEGG pathway of their KEGG reaction, so a group may be only a fragment of its pathway. Arrows are two-way because the pipeline did not curate directions.

1. Methylthioadenosine methylthioribohydrolase, EC 3.2.2.16, 3.2.2.9
   adenine + 5-S-methyl-5-thio-alpha-D-ribofuranose ⇌ 5'-S-methyl-5'-thioadenosine + H2O  (intracellular)
   Genes: M28_Spy0354

2. L-cystathionine L-homocysteine-lyase (deaminating; pyruvate-forming), EC 4.4.1.8
   H2O + L-cystathionine dizwitterion ⇌ homocysteine zwitterion + NH4(+) + pyruvate  (intracellular)
   Genes: M28_Spy0144 or MetaCyc_GHAD_191_MONOMER

3. S-(5-deoxy-D-ribos-5-yl)-L-homocysteine homocysteine-lyase [(4S)-4,5-dihydroxypentan-2,3-dione-forming], EC 4.4.1.21
   homocysteine zwitterion + (S)-4,5-dihydroxypentane-2,3-dione ⇌ S-(5-deoxy-D-ribos-5-yl)-L-homocysteine zwitterion  (intracellular)
   Genes: M28_Spy1390 or MetaCyc_GHAD_1455_MONOMER

4. S-Adenosyl-L-homocysteine homocysteinylribohydrolase, EC 3.2.2.9
   adenine + S-(5-deoxy-D-ribos-5-yl)-L-homocysteine zwitterion ⇌ S-adenosyl-L-homocysteine + H2O  (intracellular)
   Genes: M28_Spy0354 or MetaCyc_GHAD_407_MONOMER

5. S-Adenosyl-L-methionine:DNA (cytosine-5-)-methyltransferase, EC 2.1.1.37
   H(+) + a DNA 5-methylcytosine + S-adenosyl-L-homocysteine ⇌ DNA-Cytosines + S-adenosyl-L-methionine  (intracellular)
   Genes: M28_Spy0774 or MetaCyc_GHAD_830_MONOMER

6. ATP:L-methionine S-adenosyltransferase, EC 2.5.1.6
   H2O + ATP + L-methionine zwitterion ⇌ diphosphate(3-) + S-adenosyl-L-methionine + phosphate  (intracellular)
   Genes: M28_Spy0433 or M28_Spy1100 or MetaCyc_GHAD_486_MONOMER or MetaCyc_GHAD_1156_MONOMER

7. 5-Methyltetrahydrofolate:L-homocysteine S-methyltransferase, EC 2.1.1.13, 2.1.1.14
   L-methionine zwitterion + (6S)-5,6,7,8-tetrahydrofolate ⇌ homocysteine zwitterion + 5-methyltetrahydrofolate(2-)  (intracellular)

8. 5-Methyltetrahydropteroyltri-L-glutamate:L-homocysteine S-methyltransferase, EC 2.1.1.14
   homocysteine zwitterion + 5-methyltetrahydropteroyltri-L-glutamate(4-) ⇌ tetrahydropteroyltri-L-glutamate(4-) + L-methionine zwitterion  (intracellular)

9. L-Cystine L-Cysteine-lyase (deaminating), EC 4.4.1.1, 4.4.1.8
   H2O + L-cystine zwitterion ⇌ NH4(+) + pyruvate + 3-disulfanyl-L-alanine zwitterion  (intracellular)
   Genes: M28_Spy0144

10. L-Cysteine hydrogen-sulfide-lyase (deaminating; pyruvate-forming), EC 4.1.99.1, 4.4.1.1, 4.4.1.8
   H2O + L-cysteine zwitterion ⇌ H(+) + NH4(+) + pyruvate + hydrogen sulfide  (intracellular)
   Genes: M28_Spy0144

11. O3-acetyl-L-serine:hydrogen-sulfide 2-amino-2-carboxyethyltransferase, EC 2.5.1.47, 2.5.1.49, 2.5.1.65, 4.2.99.8
   acetate + L-cysteine zwitterion ⇌ O-acetyl-L-serine zwitterion + hydrogen sulfide  (intracellular)
   Genes: M28_Spy1370 or MetaCyc_GHAD_1435_MONOMER

12. acetyl-CoA:L-serine O-acetyltransferase, EC 2.3.1.30
   CoA + O-acetyl-L-serine zwitterion ⇌ acetyl-CoA(4-) + L-serine  (intracellular)
   Genes: M28_Spy1646 or MetaCyc_GHAD_1719_MONOMER

13. L-Serine hydro-lyase, EC 4.3.1.17
   2-aminoacrylic acid + H2O ⇌ L-serine  (intracellular)
   Genes: M28_Spy1873 or M28_Spy1874

14. O3-Acetyl-L-serine acetate-lyase (adding hydrogen sulfide), EC 2.5.1.47, 2.5.1.48
   H(+) + S-sulfo-L-cysteine + acetate ⇌ trioxidosulfanidosulfate(1-) + O-acetyl-L-serine zwitterion  (intracellular)
   Genes: MetaCyc_GHAD_1435_MONOMER

15. 3-Mercaptolactate:NAD+ oxidoreductase, EC 1.1.1.27
   H(+) + NADH(2-) + 3-mercaptopyruvate ⇌ NAD(+) + 3-Mercaptolactate  (intracellular)
   Genes: M28_Spy0847

16. L-cysteate:2-oxoglutarate aminotransferase, EC 2.6.1.1
   2-oxoglutarate + L-cysteate(1-) ⇌ 3-sulfonatopyruvate(2-) + L-glutamate  (intracellular)
   Genes: MetaCyc_GHAD_568_MONOMER

Subsystem: Cysteine and methionine metabolism